alpha-Linolenic acid metabolism in Psychroflexus torquis (strain ATCC 700755 / ACAM 623)
Subsystem of Path2Models BMID000000142703, a genome-scale metabolic model of Psychroflexus torquis (strain ATCC 700755 / ACAM 623). It holds 2 reactions and 1 gene.
The model assigns no subsystems; reactions are grouped by the KEGG pathway of their KEGG reaction, so a group may be only a fragment of its pathway. Arrows are two-way because the pipeline did not curate directions.

1. R07859, EC 3.1.1.4
   alpha-linolenate + 1-acylglycerophosphocholine <-> a 1,2-diacyl-sn-glycero-3-phosphocholine + H2O  (intracellular)
   Genes: P700755_000039

2. R07860, EC 3.1.1.32
   2-acylglycerophosphocholine + alpha-linolenate <-> a 1,2-diacyl-sn-glycero-3-phosphocholine + H2O  (intracellular)
   Genes: P700755_000039